AGORA2 Bacteroides sp 3 2 5: Pyrimidine synthesis
Organism: Bacteroides sp 3 2 5
24 reactions and 20 genes.

- 2 ATP + L-glutamine + H2O + Bicarbonate => 2 ADP + Carbamoyl phosphate + L-glutamate + 2 H+ + phosphate in the cytosol. Carbamoyl-Phosphate Synthase (Glutamine-Hydrolysing) (EC 6.3.5.5), encoded by 457392.3.3975_4.peg or 457392.3.3976_1.peg or 457392.3.4101_1.peg.
- L-aspartate + Carbamoyl phosphate => N-Carbamoyl-L-aspartate + H+ + phosphate in the cytosol. aspartate carbamoyltransferase (EC 2.1.3.2), encoded by 457392.3.2410_5.peg.
- (S)-dihydroorotate + H2O <=> N-Carbamoyl-L-aspartate + H+ in the cytosol. Dihydroorotase (EC 3.5.2.3), encoded by 457392.3.1839_6.peg.
- ATP + L-glutamine + H2O + UTP => ADP + CTP + L-glutamate + 2 H+ + phosphate in the cytosol. CTP Synthase (Glutamine) (EC 6.3.4.2), encoded by 457392.3.4010_19.peg.
- (S)-dihydroorotate + Ubiquinone-8 => Orotate + Ubiquinol-8 in the cytosol. dihydoorotic acid dehydrogenase (quinone8) (EC 1.3.5.2), encoded by 457392.3.2363_7.peg.
- Orotate + 5-Phospho-alpha-D-ribose 1-diphosphate => Orotidine 5-phosphate + Diphosphate in the cytosol. Orotidine-5-phosphate pyrophosphate phosphoribosyltransferase (EC 2.4.2.10), encoded by 457392.3.645_13.peg.
- H+ + Orotidine 5-phosphate => CO2 + UMP in the cytosol. Orotidine-5-Phosphate Decarboxylase (EC 4.1.1.23), encoded by 457392.3.280_14.peg.
- (S)-dihydroorotate + Menaquinone 8 => Menaquinol 8 + Orotate in the cytosol. dihydroorotic acid (menaquinone-8) (EC 1.3.5.2), encoded by 457392.3.2363_7.peg.
- (S)-dihydroorotate + O2 => Hydrogen peroxide + Orotate in the cytosol. (S)-Dihydroorotateoxygen oxidoreductase (EC 1.3.3.1), encoded by 457392.3.peg.2363 or (457392.3.peg.2553 and 457392.3.peg.2554).
- ATP + Uridine => ADP + H+ + UMP in the cytosol. Uridine Kinase (ATP:Uridine) (EC 2.7.1.213, 2.7.1.48), encoded by 457392.3.peg.1911 or 457392.3.peg.3453.
- Cytidine + dCTP => CMP + dCDP + H+ in the cytosol. cytidine kinase (dCTP:Cytidine) (EC 2.7.1.48), encoded by 457392.3.peg.1911.
- Cytidine + dUTP => CMP + dUDP + H+ in the cytosol. cytidine kinase (dUTP:Cytidine) (EC 2.7.1.48), encoded by 457392.3.peg.1911.
- Cytidine + dATP => CMP + dADP + H+ in the cytosol. cytidine kinase (dATP:Cytidine) (EC 2.7.1.48), encoded by 457392.3.peg.1911.
- Cytidine + dGTP => CMP + dGDP + H+ in the cytosol. cytidine kinase (dGTP:Cytidine) (EC 2.7.1.48), encoded by 457392.3.peg.1911.
- Cytidine + dTTP => CMP + dTDP + H+ in the cytosol. cytidine kinase (dTTP:Cytidine) (EC 2.7.1.48), encoded by 457392.3.peg.1911.
- GTP + Uridine => GDP + H+ + UMP in the cytosol. uridine kinase (GTP:Uridine) (EC 2.7.1.48), encoded by 457392.3.peg.1911 or 457392.3.peg.3453.
- ITP(3-) + Uridine => H+ + IDP(3-) + UMP in the cytosol. uridine kinase (ITP:Uridine) (EC 2.7.1.48), encoded by 457392.3.peg.1911 or 457392.3.peg.3453.
- Uridine + UTP => H+ + UDP + UMP in the cytosol. uridine kinase (UTP:Uridine) (EC 2.7.1.48), encoded by 457392.3.peg.1911.
- dCTP + Uridine => dCDP + H+ + UMP in the cytosol. uridine kinase (dCTP:Uridine) (EC 2.7.1.48), encoded by 457392.3.peg.1911.
- dUTP + Uridine => dUDP + H+ + UMP in the cytosol. uridine kinase (dUTP:Uridine) (EC 2.7.1.48), encoded by 457392.3.peg.1911.
- dATP + Uridine => dADP + H+ + UMP in the cytosol. uridine kinase (dATP:Uridine) (EC 2.7.1.48), encoded by 457392.3.peg.1911.
- dGTP + Uridine => dGDP + H+ + UMP in the cytosol. uridine kinase (dGTP:Uridine) (EC 2.7.1.48), encoded by 457392.3.peg.1911.
- dTTP + Uridine => dTDP + H+ + UMP in the cytosol. uridine kinase (dTTP:Uridine) (EC 2.7.1.48), encoded by 457392.3.peg.1911.
- alpha-D-Ribose 5-phosphate + uracil <=> H2O + Pseudouridine 5-phosphate in the cytosol. yUMP synthetase (EC 4.2.1.70), encoded by (457392.3.peg.1062 and 457392.3.peg.265) or (457392.3.peg.1415 and 457392.3.peg.2706 and 457392.3.peg.4083 and 457392.3.peg.665).